# Cardiolipin Biosynthesis CL(18:1(9Z)/20:4(5Z,8Z,11Z,14Z)/20:5(5Z,8Z,11Z,14Z,17Z)/20:4(5Z,8Z,11Z,14Z)) (SMP0293118)

Organism: Mus musculus
Category: Metabolite Pathway / Metabolic

## Description
Cardiolipin (CL) is an important component of the inner mitochondrial membrane where it constitutes about 20% of the total lipid composition. It is essential for the optimal function of numerous enzymes that are involved in mitochondrial energy metabolism (Wikipedia). Cardiolipin biosynthesis occurs mainly in the mitochondria, but there also exists an alternative synthesis route for CDP-diacylglycerol that takes place in the endoplasmic reticulum. This second route may supplement this pathway. All membrane-localized enzymes are coloured dark green in the image. First, dihydroxyacetone phosphate (or glycerone phosphate) from glycolysis is used by the cytosolic enzyme glycerol-3-phosphate dehydrogenase [NAD(+)] to synthesize sn-glycerol 3-phosphate. Second, the mitochondrial outer membrane enzyme glycerol-3-phosphate acyltransferase esterifies an acyl-group to the sn-1 position of sn-glycerol 3-phosphate to form 1-acyl-sn-glycerol 3-phosphate (lysophosphatidic acid or LPA). Third, the enzyme 1-acyl-sn-glycerol-3-phosphate acyltransferase converts LPA into phosphatidic acid (PA or 1,2-diacyl-sn-glycerol 3-phosphate) by esterifying an acyl-group to the sn-2 position of the glycerol backbone. PA is then transferred to the inner mitochondrial membrane to continue cardiolipin synthesis. Fourth, magnesium-dependent phosphatidate cytidylyltransferase catalyzes the conversion of PA into CDP-diacylglycerol. Fifth, CDP-diacylglycerol--glycerol-3-phosphate 3-phosphatidyltransferase synthesizes phosphatidylglycerophosphate (PGP). Sixth, phosphatidylglycerophosphatase and protein-tyrosine phosphatase dephosphorylates PGP to form phosphatidylglycerol (PG). Last, cardiolipin synthase catalyzes the synthesis of cardiolipin by transferring a phosphatidyl group from a second CDP-diacylglycerol to PG. It requires a divalent metal cation cofactor.

## Reactions among these elements
1. Dihydroxyacetone phosphate + NADH => Glycerol 3-phosphate + NAD; catalyst: Glycerol-3-phosphate dehydrogenase [NAD(+)], cytoplasmic (Gpd1)
2. Oleoyl-CoA + Glycerol 3-phosphate => Coenzyme A + LysoPA(18:1(9Z)/0:0); catalyst: Glycerol-3-phosphate acyltransferase (Gpam), glycerol-3-phosphate acyltransferase
3. LysoPA(18:1(9Z)/0:0) + Arachidonyl-CoA => PA(18:1(9Z)/20:4(5Z,8Z,11Z,14Z)) + Coenzyme A; catalyst: 1-Acyl-sn-glycerol-3-phosphate acyltransferase epsilon (Agpat5)
4. Cytidine triphosphate + PA(18:1(9Z)/20:4(5Z,8Z,11Z,14Z)) => Pyrophosphate + CDP-DG(18:1(9Z)/20:4(5Z,8Z,11Z,14Z)); catalyst: Phosphatidate cytidylyltransferase 2 (Cds2)
5. CDP-DG(18:1(9Z)/20:4(5Z,8Z,11Z,14Z)) + Glycerol 3-phosphate => PGP(18:1(9Z)/20:4(5Z,8Z,11Z,14Z)) + Cytidine monophosphate; catalyst: CDP-diacylglycerol--glycerol-3-phosphate 3-phosphatidyltransferase, mitochondrial (Pgs1)

## Proteins
Glycerol-3-phosphate dehydrogenase [NAD(+)], cytoplasmic (Gpd1, P13707); Glycerol-3-phosphate dehydrogenase [NAD(+)], cytoplasmic (Gpd1, Q5DTS5); 1-Acyl-sn-glycerol-3-phosphate acyltransferase epsilon (Agpat5, Q9D1E8); 1-acyl-sn-glycerol-3-phosphate acyltransferase epsilon (Agpat5, Q8CGN6); Phosphatidate cytidylyltransferase 2 (Cds2, Q99L43); Phosphatidate cytidylyltransferase 2 (Cds2, Q6NSU1); CDP-diacylglycerol--glycerol-3-phosphate 3-phosphatidyltransferase, mitochondrial (Pgs1, Q8BHF7); CDP-diacylglycerol--glycerol-3-phosphate 3-phosphatidyltransferase, mitochondrial (Pgs1, Q8R4R7); Phosphatidylglycerophosphatase and protein-tyrosine phosphatase 1 (Ptpmt1, Q66GT5); Phosphatidylglycerophosphatase and protein-tyrosine phosphatase 1 (Ptpmt1, Q9D622); Glycerol-3-phosphate acyltransferase; Cardiolipin synthase

## Genes in the diagram
Gpam, Crls1

## Metabolites
Arachidonyl-CoA; CDP-DG(18:1(9Z)/20:4(5Z,8Z,11Z,14Z)); Coenzyme A; Cytidine monophosphate; Cytidine triphosphate; Dihydroxyacetone phosphate; Glycerol 3-phosphate; Hydrogen Ion; LysoPA(18:1(9Z)/0:0); NAD; NADH; Oleoyl-CoA; PA(18:1(9Z)/20:4(5Z,8Z,11Z,14Z)); PG(16:0/16:0); PGP(18:1(9Z)/20:4(5Z,8Z,11Z,14Z)); Phosphate; Pyrophosphate; Water

## References
PMID 3027100, PMID 3755721, PMID 3015943, PMID 1721057, PMID 16682971, PMID 16141072